One subsystem of ELEG2014-04.16 (ImNotaGit/MTA), a genome-scale metabolic model of an organism or community that the file does not name: 6 reactions and 5 genes.

reaction | equation | compartment | EC | gene rule | PMID
D-mannose transport | ATP + D-mannose => D-mannose-6-phosphate + proton + ADP | nucleus | 2.7.1.7 | (H25P06.1) or (Y77E11A.1) or (F14B4.2) | 18383023
D-mannose transport | ATP + D-mannose => D-mannose-6-phosphate + proton + ADP | mitochondrion | 2.7.1.7 | H25P06.1 | -
6-phosphofructo-2-kinase | D-fructose-6-phosphate + ATP <=> Beta-D-fructose 2,6-bisphosphate + 2 proton + ADP | cytosol | 2.7.1.105 | (Y110A7A.6) or (K02B2.1) | -
6-phosphofructo-2-kinase | D-fructose-6-phosphate + ATP <=> Beta-D-fructose 2,6-bisphosphate + 2 proton + ADP | nucleus | 2.7.1.105 | K02B2.1 | -
GDP-mannose mannosyl hydrolase | H2O + GDP-alpha-D-mannose <=> proton + GDP + D-mannose | cytosol | 3.2.1.- | - | -
D-mannose transport | ATP + D-mannose => D-mannose-6-phosphate + proton + ADP | cytosol | 2.7.1.7 | (H25P06.1) or (Y77E11A.1) or (F14B4.2) | 18383023

Genes: H25P06.1, Y77E11A.1, F14B4.2, Y110A7A.6, K02B2.1

Subsystem: fructose and mannose metabolism